One subsystem of AGORA 1.03 Eubacterium hallii DSM 3353, a genome-scale metabolic model of Eubacterium hallii DSM 3353: 9 reactions and 6 genes.

- 2-Amino-3-oxo-4-phosphonooxybutyrate + proton → 3-Amino-2-oxopropyl phosphate + carbon dioxide in the cytosol. 4-hydroxythreonine-4-phosphate dehydrogenase, no gene assigned.
- D-Erythrose 4-phosphate + Water + Nicotinamide adenine dinucleotide ⇌ 4-Phospho-D-erythronate + 2 proton + Nicotinamide adenine dinucleotide - reduced in the cytosol. Erythrose 4-phosphate dehydrogenase (EC 1.2.1.72), encoded by 411469.3.peg.2519.
- 4-Phospho-D-erythronate + Nicotinamide adenine dinucleotide ⇌ proton + Nicotinamide adenine dinucleotide - reduced + 2-Oxo-3-hydroxy-4-phosphobutanoate in the cytosol. Erythronate 4-phosphate (4per) dehydrogenase (EC 1.1.1.290), encoded by 411469.3.peg.2655.
- L-glutamate(1-) + 2-Oxo-3-hydroxy-4-phosphobutanoate ⇌ 2-Oxoglutarate + O-Phospho-4-hydroxy-L-threonine in the cytosol. O-Phospho-4-hydroxy-L-threonine:2-oxoglutarate aminotransferase (EC 2.6.1.52), encoded by 411469.3.peg.292.
- Water + O-Phospho-4-hydroxy-L-threonine → 4-Hydroxy-L-threonine + hydrogenphosphate in the cytosol. 4-Hydroxy-L-threonine synthase (EC 4.2.3, 4.2.3.1), encoded by 411469.3.peg.2056.
- Glyceraldehyde 3-phosphate + L-glutamine + D-ribulose 5-phosphate(2-) → L-glutamate(1-) + 3 Water + proton + hydrogenphosphate + Pyridoxal 5-phosphate in the cytosol. Pyridoxine biosynthesis glutamine amidotransferase, encoded by 411469.3.peg.954.
- ATP + Pyridoxamine → ADP + proton + Pyridoxamine 5-phosphate in the cytosol. Pyridoxamine Kinase (EC 2.7.1.35), encoded by 411469.3.peg.1977.
- ATP + Pyridoxal → ADP + proton + Pyridoxal 5-phosphate in the cytosol. Pyridoxal Kinase (EC 2.7.1.35), encoded by 411469.3.peg.1977.
- ATP + Pyridoxine → ADP + proton + Pyridoxine 5-phosphate in the cytosol. Pyridoxine Kinase (EC 2.7.1.35), encoded by 411469.3.peg.1977.

Genes: 411469.3.peg.2056, 411469.3.peg.2519, 411469.3.peg.292, 411469.3.peg.2655, 411469.3.peg.954, 411469.3.peg.1977

Subsystem: Vitamin B6 metabolism